A KEGG organism pathway
Organism: Mycobacterium kokjensenii (Prokaryotes > Bacteria > Actinomycetota > Mycolicibacter)
Projected from a reference pathway through KEGG orthologs, so not all of it need apply to this organism.
Only part of this genome's gene assignments is listed here. (part 2 of 4)

[Reaction sequence 13 (genes listed for only part of it)]
2) D-Erythrose 4-phosphate + D-Fructose 6-phosphate <=> Sedoheptulose 7-phosphate + D-Glyceraldehyde 3-phosphate. Sedoheptulose 7-phosphate + D-Glyceraldehyde 3-phosphate <=> D-Erythrose 4-phosphate + D-Fructose 6-phosphate (R08575, EC 2.2.1.2). Catalysed by transaldolase: tal (MU0083_002117).
3) Sedoheptulose 7-phosphate + D-Glyceraldehyde 3-phosphate <=> D-Ribose 5-phosphate + D-Xylulose 5-phosphate (R01641, EC 2.2.1.1). Catalysed by transketolase: tkt.
4) D-Xylulose 5-phosphate <=> D-Ribulose 5-phosphate. D-Ribulose 5-phosphate <=> D-Xylulose 5-phosphate (R01529, EC 5.1.3.1). Catalysed by ribulose-phosphate 3-epimerase: rpe (MU0083_002139).
5) D-Ribulose 5-phosphate <=> D-Ribose 5-phosphate. Reaction R01056.

[Reaction sequence 14]
1) Glycine + Lipoylprotein <=> [Protein]-S8-aminomethyldihydrolipoyllysine + CO2 (R03425, EC 1.4.4.2). Catalysed by glycine cleavage system P protein (glycine dehydrogenase): gcvP (MU0083_001820).
2) [Protein]-S8-aminomethyldihydrolipoyllysine + Tetrahydrofolate <=> Dihydrolipoylprotein + 5,10-Methylenetetrahydrofolate + Ammonia (R04125, EC 2.1.2.10). Catalysed by glycine cleavage system T protein (aminomethyltransferase): gcvT (MU0083_001522).
3) Dihydrolipoylprotein <=> Lipoylprotein. Dihydrolipoylprotein + NAD+ <=> Lipoylprotein + NADH + H+ (R03815, EC 1.8.1.4). Catalysed by dihydrolipoyl dehydrogenase: lpdA.
4) From the substrate of step 2: Glycine + Tetrahydrofolate <=> Ammonia + 5,10-Methylenetetrahydrofolate. Glycine + Tetrahydrofolate + NAD+ <=> 5,10-Methylenetetrahydrofolate + Ammonia + CO2 + NADH + H+ (R01221, EC 1.4.1.27). Catalysed by glycine cleavage system P protein (glycine dehydrogenase): gcvP; dihydrolipoyl dehydrogenase: lpdA; glycine cleavage system T protein (aminomethyltransferase): gcvT; glycine cleavage system H protein: gcvH (MU0083_001815).

[Reaction sequence 15]
1) D-Glucose 1-phosphate <=> dTDP-glucose. dTTP + D-Glucose 1-phosphate <=> Diphosphate + dTDP-glucose (R02328, EC 2.7.7.24). Catalysed by glucose-1-phosphate thymidylyltransferase: rfbA (MU0083_000271).
2) dTDP-glucose <=> dTDP-4-oxo-6-deoxy-D-glucose. dTDP-glucose <=> dTDP-4-oxo-6-deoxy-D-glucose + H2O (R06513, EC 4.2.1.46). Catalysed by dTDP-glucose 4,6-dehydratase: rfbB (MU0083_003038).
3) dTDP-4-oxo-6-deoxy-D-glucose <=> dTDP-4-dehydro-beta-L-rhamnose (R06514, EC 5.1.3.13). Catalysed by dTDP-4-dehydrorhamnose 3,5-epimerase: rfbC (MU0083_003039).
4) dTDP-4-dehydro-beta-L-rhamnose <=> dTDP-L-rhamnose. dTDP-L-rhamnose + NADP+ <=> dTDP-4-dehydro-beta-L-rhamnose + NADPH + H+ (R02777, EC 1.1.1.133). Catalysed by dTDP-4-dehydrorhamnose reductase: rfbD (MU0083_002791).

[Reaction sequence 16]
1) Octanoyl-[acp] <=> [Lipoyl-carrier protein E2]-N6-octanoyl-L-lysine. Octanoyl-[acp] + Lipoyl-carrier protein E2 <=> [Lipoyl-carrier protein E2]-N6-octanoyl-L-lysine + Acyl-carrier protein (R12427, EC 2.3.1.181). Catalysed by lipoyl(octanoyl) transferase: lipB (MU0083_001516).
2) [Lipoyl-carrier protein E2]-N6-octanoyl-L-lysine <=> Enzyme N6-(dihydrolipoyl)lysine. [Lipoyl-carrier protein E2]-N6-octanoyl-L-lysine + [Fe-S] cluster scaffold protein carrying a [4Fe-4S]2+ cluster + 2 S-Adenosyl-L-methionine + 2 Reduced [2Fe-2S] ferredoxin + 8 H+ <=> Enzyme N6-(dihydrolipoyl)lysine + [Fe-S] cluster scaffold protein + 2 Hydrogen sulfide + 4 Fe2+ + 2 L-Methionine + 2 5'-Deoxyadenosine + 2 Oxidized [2Fe-2S] ferredoxin (R12423, EC 2.8.1.8). Catalysed by lipoyl synthase: lipA (MU0083_001515).
3) From the substrate of step 1: Octanoyl-[acp] <=> [Glycine cleavage system H]-N6-octanoyl-L-lysine. Octanoyl-[acp] + Glycine cleavage system H <=> [Glycine cleavage system H]-N6-octanoyl-L-lysine + Acyl-carrier protein (R12428, EC 2.3.1.181). Catalysed by lipoyl(octanoyl) transferase: lipB.
4) [Glycine cleavage system H]-N6-octanoyl-L-lysine <=> Dihydrolipoylprotein. [Glycine cleavage system H]-N6-octanoyl-L-lysine + [Fe-S] cluster scaffold protein carrying a [4Fe-4S]2+ cluster + 2 S-Adenosyl-L-methionine + 2 Reduced [2Fe-2S] ferredoxin + 8 H+ <=> Dihydrolipoylprotein + [Fe-S] cluster scaffold protein + 2 Hydrogen sulfide + 4 Fe2+ + 2 L-Methionine + 2 5'-Deoxyadenosine + 2 Oxidized [2Fe-2S] ferredoxin (R12424, EC 2.8.1.8). Catalysed by lipoyl synthase: lipA.

[Reaction sequence 17]
1) 3-Phospho-D-glycerate <=> 3-Phosphonooxypyruvate. 3-Phospho-D-glycerate + NAD+ <=> 3-Phosphonooxypyruvate + NADH + H+ (R01513, EC 1.1.1.95). Catalysed by D-3-phosphoglycerate dehydrogenase / 2-oxoglutarate reductase: serA (MU0083_002522).
2) 3-Phosphonooxypyruvate <=> O-Phospho-L-serine. O-Phospho-L-serine + 2-Oxoglutarate <=> 3-Phosphonooxypyruvate + L-Glutamate (R04173, EC 2.6.1.52). Catalysed by phosphoserine aminotransferase: serC (MU0083_000755).
3) O-Phospho-L-serine <=> L-Serine. O-Phospho-L-serine + H2O <=> L-Serine + Orthophosphate (R00582, EC 3.1.3.3). Catalysed by phosphoserine phosphatase: serB (MU0083_002575).

[Reaction sequence 18 (genes listed for only part of it)]
1) Acetyl-CoA + Oxaloacetate <=> Citrate. Citrate + CoA <=> Acetyl-CoA + H2O + Oxaloacetate (R00351, EC 2.3.3.1). Catalysed by citrate synthase: MU0083_000758.
2) Citrate <=> cis-Aconitate. Reaction R01325.
3) cis-Aconitate <=> Isocitrate. Reaction R01900.
4) Isocitrate <=> Glyoxylate. Isocitrate <=> Succinate + Glyoxylate (R00479, EC 4.1.3.1). Catalysed by isocitrate/methylisocitrate lyase: aceA (MU0083_000403), aceA (MU0083_001882).
5) Acetyl-CoA + Glyoxylate <=> (S)-Malate. (S)-Malate + CoA <=> Acetyl-CoA + H2O + Glyoxylate (R00472, EC 2.3.3.9). Catalysed by malate synthase: MU0083_001823.
6) (S)-Malate <=> Oxaloacetate. Reaction R00342.

[Reaction sequence 19 (genes listed for only part of it)]
1) L-Valine <=> 3-Methyl-2-oxobutanoic acid. Reaction R01214.
2) 3-Methyl-2-oxobutanoic acid <=> 2-Dehydropantoate. 5,10-Methylenetetrahydrofolate + 3-Methyl-2-oxobutanoic acid + H2O <=> Tetrahydrofolate + 2-Dehydropantoate (R01226, EC 2.1.2.11). Catalysed by 3-methyl-2-oxobutanoate hydroxymethyltransferase: panB (MU0083_001505).
3) 2-Dehydropantoate <=> (R)-Pantoate. Reaction R02472.
4) New starting compound: L-Aspartate <=> beta-Alanine. L-Aspartate <=> beta-Alanine + CO2 (R00489, EC 4.1.1.15). Catalysed by glutamate decarboxylase: MU0083_002992.
5) (R)-Pantoate + beta-Alanine <=> Pantothenate. ATP + (R)-Pantoate + beta-Alanine <=> AMP + Diphosphate + Pantothenate (R02473, EC 6.3.2.1). Catalysed by pantoate--beta-alanine ligase: panC (MU0083_003509).

[Reaction sequence 20 (genes listed for only part of it)]
1) Pantothenate <=> D-4'-Phosphopantothenate. ATP + Pantothenate <=> ADP + D-4'-Phosphopantothenate (R03018, EC 2.7.1.33). Catalysed by type I pantothenate kinase: coaA (MU0083_000975).
2) D-4'-Phosphopantothenate <=> (R)-4'-Phosphopantothenoyl-L-cysteine. Reaction R04230 or R04231.
3) (R)-4'-Phosphopantothenoyl-L-cysteine <=> Pantetheine 4'-phosphate. Reaction R03269.
4) Pantetheine 4'-phosphate <=> Dephospho-CoA. ATP + Pantetheine 4'-phosphate <=> Diphosphate + Dephospho-CoA (R03035, EC 2.7.7.3). Catalysed by pantetheine-phosphate adenylyltransferase: coaD (MU0083_002486).
5) Dephospho-CoA <=> CoA. ATP + Dephospho-CoA <=> ADP + CoA (R00130, EC 2.7.1.24). Catalysed by dephospho-CoA kinase: coaE (MU0083_001679).

[Reaction sequence 21]
1) Nitrate <=> Nitrite. Nitrite + Acceptor + H2O <=> Nitrate + Reduced acceptor (R00798, EC 1.7.99.-). Catalysed by nitrate reductase / nitrite oxidoreductase, beta subunit: narH (MU0083_001055); nitrate reductase gamma subunit: narI (MU0083_001057). Alternatively: Nitrate + Hydroquinone <=> Nitrite + Quinone + H2O (R09497, EC 1.7.5.1). Catalysed by nitrate reductase / nitrite oxidoreductase, beta subunit: narH; nitrate reductase gamma subunit: narI.
2) Nitrite <=> Ammonia. Ammonia + 3 NAD+ + 2 H2O <=> Nitrite + 3 NADH + 3 H+ (R00787, EC 1.7.1.15). Catalysed by nitrite reductase (NADH) large subunit: nirB (MU0083_000197); nitrite reductase (NADH) small subunit: nirD (MU0083_000198).

[Reaction sequence 22 (genes listed for only part of it)]
1) 3-Methyl-2-oxobutanoic acid + Acetyl-CoA <=> alpha-Isopropylmalate. alpha-Isopropylmalate + CoA <=> Acetyl-CoA + 3-Methyl-2-oxobutanoic acid + H2O (R01213, EC 2.3.3.13). Catalysed by 2-isopropylmalate synthase: leuA (MU0083_003624).
2) alpha-Isopropylmalate => (2R,3S)-3-Isopropylmalate. alpha-Isopropylmalate <=> 2-Isopropylmaleate + H2O (R03968, EC 4.2.1.33). Catalysed by 3-isopropylmalate/(R)-2-methylmalate dehydratase large subunit: leuC (MU0083_002508); 3-isopropylmalate/(R)-2-methylmalate dehydratase small subunit: leuD (MU0083_002507). Then: (2R,3S)-3-Isopropylmalate <=> 2-Isopropylmaleate + H2O (R04001, EC 4.2.1.33). Catalysed by 3-isopropylmalate/(R)-2-methylmalate dehydratase large subunit: leuC; 3-isopropylmalate/(R)-2-methylmalate dehydratase small subunit: leuD.
3) (2R,3S)-3-Isopropylmalate <=> 4-Methyl-2-oxopentanoate. Reaction R04426 then R01652.

[Reaction sequence 23]
1) L-Serine <=> O-Acetyl-L-serine. L-Serine + Acetyl-CoA <=> O-Acetyl-L-serine + CoA (R00586, EC 2.3.1.30). Catalysed by serine O-acetyltransferase: cysE (MU0083_003542).
2) O-Acetyl-L-serine + Hydrogen sulfide <=> L-Cysteine. O-Acetyl-L-serine + Hydrogen sulfide <=> L-Cysteine + Acetate (R00897, EC 2.5.1.47). Catalysed by cysteine synthase: cysK (MU0083_003541).

[Reaction sequence 24 (genes listed for only part of it)]
1) IMP <=> N6-(1,2-Dicarboxyethyl)-AMP. Reaction R01135.
2) N6-(1,2-Dicarboxyethyl)-AMP <=> AMP. N6-(1,2-Dicarboxyethyl)-AMP <=> Fumarate + AMP (R01083, EC 4.3.2.2). Catalysed by adenylosuccinate lyase: purB.
3) AMP => ADP. Reaction R00127 or R00333.
4) ADP <=> ATP. ATP + NDP <=> ADP + Nucleoside triphosphate (R00331, EC 2.7.4.6). Catalysed by nucleoside-diphosphate kinase: ndk.

[Reaction sequence 25 (genes listed for only part of it)]
1) L-Glutamate <=> L-Glutamyl 5-phosphate. ATP + L-Glutamate <=> ADP + L-Glutamyl 5-phosphate (R00239, EC 2.7.2.11). Catalysed by glutamate 5-kinase: proB (MU0083_001299).
2) L-Glutamyl 5-phosphate <=> L-Glutamate 5-semialdehyde. Reaction R03313.
3) L-Glutamate 5-semialdehyde <=> (S)-1-Pyrroline-5-carboxylate. L-Glutamate 5-semialdehyde <=> (S)-1-Pyrroline-5-carboxylate + H2O (R03314). Non-enzymatic.
4) (S)-1-Pyrroline-5-carboxylate <=> L-Proline. L-Proline + NADP+ <=> (S)-1-Pyrroline-5-carboxylate + NADPH + H+ (R01251, EC 1.5.1.2). Catalysed by pyrroline-5-carboxylate reductase: proC (MU0083_000439).

[Reaction sequence 26 (genes listed for only part of it)]
1) Sulfate <=> Adenylyl sulfate. ATP + Sulfate <=> Diphosphate + Adenylyl sulfate (R00529, EC 2.7.7.4). Catalysed by bifunctional enzyme CysN/CysC: cysC (MU0083_001145); sulfate adenylyltransferase subunit 2: cysD (MU0083_001144).
2) Adenylyl sulfate <=> 3'-Phosphoadenylyl sulfate. ATP + Adenylyl sulfate <=> ADP + 3'-Phosphoadenylyl sulfate (R00509, EC 2.7.1.25). Catalysed by bifunctional enzyme CysN/CysC: cysC.
3) 3'-Phosphoadenylyl sulfate <=> Sulfite. Reaction R02021.
4) Sulfite <=> Hydrogen sulfide. Reaction R00858 or R00859.

[Reaction sequence 27 (genes listed for only part of it)]
1) D-Galactose <=> alpha-D-Galactose (R10619, EC 5.1.3.3). Catalysed by aldose 1-epimerase: MU0083_000287.
2) alpha-D-Galactose <=> alpha-D-Galactose 1-phosphate. Reaction R01092.
3) alpha-D-Galactose 1-phosphate + UDP-glucose <=> UDP-alpha-D-galactose + D-Glucose 1-phosphate. UDP-glucose + alpha-D-Galactose 1-phosphate <=> D-Glucose 1-phosphate + UDP-alpha-D-galactose (R00955, EC 2.7.7.12). Catalysed by UDPglucose--hexose-1-phosphate uridylyltransferase: galT (MU0083_000516).
4) UDP-alpha-D-galactose <=> UDP-glucose. Reaction R00291.

[Reaction sequence 28 (genes listed for only part of it)]
1) Phosphatidate <=> CDP-diacylglycerol. CTP + Phosphatidate <=> Diphosphate + CDP-diacylglycerol (R01799, EC 2.7.7.41). Catalysed by phosphatidate cytidylyltransferase: MU0083_002424.
2) CDP-diacylglycerol <=> Phosphatidylserine. CDP-diacylglycerol + L-Serine <=> CMP + Phosphatidylserine (R01800, EC 2.7.8.8). Catalysed by CDP-diacylglycerol---serine O-phosphatidyltransferase: pssA (MU0083_000371).
3) Phosphatidylserine <=> Phosphatidylethanolamine. Reaction R02055.

[Reaction sequence 29 (genes listed for only part of it)]
1) D-Fructose 6-phosphate <=> D-Mannose 6-phosphate. D-Mannose 6-phosphate <=> D-Fructose 6-phosphate (R00772, EC 5.3.1.8). Catalysed by mannose-6-phosphate isomerase: manA (MU0083_002780).
2) D-Mannose 6-phosphate <=> D-Mannose 1-phosphate (R01818, EC 5.4.2.8). Catalysed by phosphomannomutase: MU0083_002875.
3) D-Mannose 1-phosphate <=> GDP-mannose. Reaction R00885.

[Reaction sequence 30 (genes listed for only part of it)]
1) CO2 + D-Ribulose 1,5-bisphosphate <=> 3-Phospho-D-glycerate. Reaction R00024.
2) 3-Phospho-D-glycerate <=> 3-Phospho-D-glyceroyl phosphate. Reaction R01512.
3) 3-Phospho-D-glyceroyl phosphate <=> D-Glyceraldehyde 3-phosphate. Reaction R01061 (gap), as in step 6 of reaction sequence 7.
4) D-Glyceraldehyde 3-phosphate <=> Glycerone phosphate. Reaction R01015 (tpiA), as in step 5 of reaction sequence 7.
5) D-Glyceraldehyde 3-phosphate + Glycerone phosphate <=> D-Fructose 1,6-bisphosphate. Reaction R01068 (fbaA), as in step 4 of reaction sequence 7.
6) D-Fructose 1,6-bisphosphate <=> D-Fructose 6-phosphate. D-Fructose 1,6-bisphosphate + H2O <=> D-Fructose 6-phosphate + Orthophosphate (R00762, EC 3.1.3.11). Catalysed by fructose-1,6-bisphosphatase II: glpX (MU0083_000990).
7) D-Fructose 6-phosphate + D-Glyceraldehyde 3-phosphate <=> D-Erythrose 4-phosphate + D-Xylulose 5-phosphate. Reaction R01067 (tkt), as in step 1 of reaction sequence 13.
8) D-Erythrose 4-phosphate + Glycerone phosphate <=> Sedoheptulose 1,7-bisphosphate. Sedoheptulose 1,7-bisphosphate <=> Glycerone phosphate + D-Erythrose 4-phosphate (R01829, EC 4.1.2.13). Catalysed by fructose-bisphosphate aldolase, class II: fbaA.
9) From the product of step 7: D-Erythrose 4-phosphate + D-Fructose 6-phosphate <=> Sedoheptulose 7-phosphate + D-Glyceraldehyde 3-phosphate. Reaction R08575 (tal), as in step 2 of reaction sequence 13.
10) From the product of step 8: Sedoheptulose 1,7-bisphosphate <=> Sedoheptulose 7-phosphate. Reaction R01845.
11) Sedoheptulose 7-phosphate + D-Glyceraldehyde 3-phosphate <=> D-Ribose 5-phosphate + D-Xylulose 5-phosphate. Reaction R01641 (tkt), as in step 3 of reaction sequence 13.
12) D-Ribose 5-phosphate <=> D-Ribulose 5-phosphate. Reaction R01056.
13) From the product of step 11: D-Xylulose 5-phosphate <=> D-Ribulose 5-phosphate. Reaction R01529 (rpe), as in step 4 of reaction sequence 13.
14) D-Ribulose 5-phosphate <=> D-Ribulose 1,5-bisphosphate. Reaction R01523.

[Reaction sequence 31 (genes listed for only part of it)]
1) D-Glyceraldehyde 3-phosphate + Pyruvate <=> 1-Deoxy-D-xylulose 5-phosphate. Pyruvate + D-Glyceraldehyde 3-phosphate <=> 1-Deoxy-D-xylulose 5-phosphate + CO2 (R05636, EC 2.2.1.7). Catalysed by 1-deoxy-D-xylulose-5-phosphate synthase: dxs (MU0083_002270).
2) 1-Deoxy-D-xylulose 5-phosphate <=> 2-C-Methyl-D-erythritol 4-phosphate. 2-C-Methyl-D-erythritol 4-phosphate + NADP+ <=> 1-Deoxy-D-xylulose 5-phosphate + NADPH + H+ (R05688, EC 1.1.1.267). Catalysed by 1-deoxy-D-xylulose-5-phosphate reductoisomerase: dxr (MU0083_002419).
3) 2-C-Methyl-D-erythritol 4-phosphate <=> 4-(Cytidine 5'-diphospho)-2-C-methyl-D-erythritol. 2-C-Methyl-D-erythritol 4-phosphate + CTP <=> 4-(Cytidine 5'-diphospho)-2-C-methyl-D-erythritol + Diphosphate (R05633, EC 2.7.7.60). Catalysed by 2-C-methyl-D-erythritol 4-phosphate cytidylyltransferase: ispD (MU0083_003494).
4) 4-(Cytidine 5'-diphospho)-2-C-methyl-D-erythritol <=> 2-Phospho-4-(cytidine 5'-diphospho)-2-C-methyl-D-erythritol. 4-(Cytidine 5'-diphospho)-2-C-methyl-D-erythritol + ATP <=> 2-Phospho-4-(cytidine 5'-diphospho)-2-C-methyl-D-erythritol + ADP (R05634, EC 2.7.1.148). Catalysed by 4-diphosphocytidyl-2-C-methyl-D-erythritol kinase: MU0083_000908.
5) 2-Phospho-4-(cytidine 5'-diphospho)-2-C-methyl-D-erythritol <=> 2-C-Methyl-D-erythritol 2,4-cyclodiphosphate. 2-Phospho-4-(cytidine 5'-diphospho)-2-C-methyl-D-erythritol <=> 2-C-Methyl-D-erythritol 2,4-cyclodiphosphate + CMP (R05637, EC 4.6.1.12). Catalysed by 2-C-methyl-D-erythritol 2,4-cyclodiphosphate synthase: ispF (MU0083_003493).
6) 2-C-Methyl-D-erythritol 2,4-cyclodiphosphate <=> 1-Hydroxy-2-methyl-2-butenyl 4-diphosphate. 2-C-Methyl-D-erythritol 2,4-cyclodiphosphate + 2 Reduced ferredoxin <=> 1-Hydroxy-2-methyl-2-butenyl 4-diphosphate + H2O + 2 Oxidized ferredoxin (R08689, EC 1.17.7.1). Catalysed by (E)-4-hydroxy-3-methylbut-2-enyl-diphosphate synthase: ispG (MU0083_002417). Alternatively: 1-Hydroxy-2-methyl-2-butenyl 4-diphosphate + H2O + Oxidized flavodoxin <=> 2-C-Methyl-D-erythritol 2,4-cyclodiphosphate + Reduced flavodoxin (R10859, EC 1.17.7.3). Catalysed by (E)-4-hydroxy-3-methylbut-2-enyl-diphosphate synthase: ispG.
7) 1-Hydroxy-2-methyl-2-butenyl 4-diphosphate <=> Isopentenyl diphosphate. Reaction R05884.
8) Isopentenyl diphosphate <=> Dimethylallyl diphosphate. Reaction R01123.

[Reaction sequence 32 (genes listed for only part of it)]
1) L-Glutamyl-tRNA(Glu) <=> (S)-4-Amino-5-oxopentanoate. Reaction R04109.
2) (S)-4-Amino-5-oxopentanoate <=> 5-Aminolevulinate. 5-Aminolevulinate <=> (S)-4-Amino-5-oxopentanoate (R02272, EC 5.4.3.8). Catalysed by glutamate-1-semialdehyde 2,1-aminomutase: hemL (MU0083_000466).
3) 5-Aminolevulinate <=> Porphobilinogen. 2 5-Aminolevulinate <=> Porphobilinogen + 2 H2O (R00036, EC 4.2.1.24). Catalysed by porphobilinogen synthase: hemB (MU0083_000451).
4) Porphobilinogen <=> Hydroxymethylbilane. 4 Porphobilinogen + H2O <=> Hydroxymethylbilane + 4 Ammonia (R00084, EC 2.5.1.61). Catalysed by hydroxymethylbilane synthase: hemC (MU0083_000449).
5) Hydroxymethylbilane <=> Uroporphyrinogen III. Reaction R03165.
6) Uroporphyrinogen III <=> Precorrin 2. 2 S-Adenosyl-L-methionine + Uroporphyrinogen III <=> 2 S-Adenosyl-L-homocysteine + Precorrin 2 (R03194, EC 2.1.1.107). Catalysed by uroporphyrin-III C-methyltransferase / precorrin-2 dehydrogenase / sirohydrochlorin ferrochelatase: cobA (MU0083_002403).
7) Precorrin 2 <=> Sirohydrochlorin. Precorrin 2 + NAD+ <=> Sirohydrochlorin + NADH + H+ (R03947, EC 1.3.1.76). Catalysed by uroporphyrin-III C-methyltransferase / precorrin-2 dehydrogenase / sirohydrochlorin ferrochelatase: cobA.
8) Sirohydrochlorin <=> Siroheme. Siroheme + 2 H+ <=> Fe2+ + Sirohydrochlorin (R02864, EC 4.99.1.4). Catalysed by uroporphyrin-III C-methyltransferase / precorrin-2 dehydrogenase / sirohydrochlorin ferrochelatase: cobA.

[Reaction sequence 33 (genes listed for only part of it)]
1) Phosphoenolpyruvate + D-Erythrose 4-phosphate <=> 2-Dehydro-3-deoxy-D-arabino-heptonate 7-phosphate. Phosphoenolpyruvate + D-Erythrose 4-phosphate + H2O <=> 2-Dehydro-3-deoxy-D-arabino-heptonate 7-phosphate + Orthophosphate (R01826, EC 2.5.1.54). Catalysed by 3-deoxy-7-phosphoheptulonate synthase: MU0083_001561.
2) 2-Dehydro-3-deoxy-D-arabino-heptonate 7-phosphate <=> 3-Dehydroquinate. 2-Dehydro-3-deoxy-D-arabino-heptonate 7-phosphate <=> 3-Dehydroquinate + Orthophosphate (R03083, EC 4.2.3.4). Catalysed by 3-dehydroquinate synthase: aroB (MU0083_002179).
3) 3-Dehydroquinate <=> 3-Dehydroshikimate. 3-Dehydroquinate <=> 3-Dehydroshikimate + H2O (R03084, EC 4.2.1.10). Catalysed by 3-dehydroquinate dehydratase II: aroQ (MU0083_002178).
4) 3-Dehydroshikimate <=> Shikimate. Reaction R02413.
5) Shikimate <=> Shikimate 3-phosphate. Reaction R02412.
6) Shikimate 3-phosphate <=> 5-O-(1-Carboxyvinyl)-3-phosphoshikimate. Phosphoenolpyruvate + Shikimate 3-phosphate <=> Orthophosphate + 5-O-(1-Carboxyvinyl)-3-phosphoshikimate (R03460, EC 2.5.1.19). Catalysed by 3-phosphoshikimate 1-carboxyvinyltransferase: aroA (MU0083_002748).
7) 5-O-(1-Carboxyvinyl)-3-phosphoshikimate <=> Chorismate. 5-O-(1-Carboxyvinyl)-3-phosphoshikimate <=> Chorismate + Orthophosphate (R01714, EC 4.2.3.5). Catalysed by chorismate synthase: aroC (MU0083_002181).

[Reaction sequence 34 (genes listed for only part of it)]
1) L-Glutamate <=> L-Glutamyl-tRNA(Glu). tRNA(Glu) + L-Glutamate + ATP <=> L-Glutamyl-tRNA(Glu) + Diphosphate + AMP (R05578, EC 6.1.1.17). Catalysed by glutamyl-tRNA synthetase: gltX (MU0083_002513).
2) L-Glutamyl-tRNA(Glu) <=> (S)-4-Amino-5-oxopentanoate. Reaction R04109.
3) (S)-4-Amino-5-oxopentanoate <=> 5-Aminolevulinate. Reaction R02272 (hemL), as in step 2 of reaction sequence 32.
4) 5-Aminolevulinate <=> Porphobilinogen. Reaction R00036 (hemB), as in step 3 of reaction sequence 32.
5) Porphobilinogen <=> Hydroxymethylbilane. Reaction R00084 (hemC), as in step 4 of reaction sequence 32.
6) Hydroxymethylbilane <=> Uroporphyrinogen III. Reaction R03165.
7) Uroporphyrinogen III <=> Coproporphyrinogen III. Uroporphyrinogen III <=> Coproporphyrinogen III + 4 CO2 (R03197, EC 4.1.1.37). Catalysed by uroporphyrinogen decarboxylase: hemE (MU0083_002266).
8) Coproporphyrinogen III <=> Protoporphyrinogen IX. Reaction R03220 or R06895.
9) Protoporphyrinogen IX <=> Protoporphyrin. Reaction R03222 or R09489 or R12605.
10) Protoporphyrin <=> Heme. Reaction R00310.

[Reaction sequence 35 (genes listed for only part of it)]
1) IMP <=> Xanthosine 5'-phosphate. Reaction R01130.
2) Xanthosine 5'-phosphate <=> GMP. ATP + Xanthosine 5'-phosphate + Ammonia <=> AMP + Diphosphate + GMP (R01230, EC 6.3.5.2). Catalysed by GMP synthase (glutamine-hydrolysing): guaA (MU0083_002962). Alternatively: ATP + Xanthosine 5'-phosphate + L-Glutamine + H2O <=> AMP + Diphosphate + GMP + L-Glutamate (R01231, EC 6.3.5.2). Catalysed by GMP synthase (glutamine-hydrolysing): guaA.
3) GMP <=> GDP. ATP + GMP <=> ADP + GDP (R00332, EC 2.7.4.8). Catalysed by guanylate kinase: gmk (MU0083_002155).
4) GDP <=> GTP. ATP + GDP <=> ADP + GTP (R00330, EC 2.7.4.6). Catalysed by nucleoside-diphosphate kinase: ndk.

[Reaction sequence 36 (genes listed for only part of it)]
1) D-Glucose 1-phosphate <=> ADP-glucose. ATP + D-Glucose 1-phosphate <=> Diphosphate + ADP-glucose (R00948, EC 2.7.7.27). Catalysed by glucose-1-phosphate adenylyltransferase: glgC (MU0083_001085).
2) ADP-glucose <=> Amylose. Reaction R02421.
3) Amylose <=> Starch (R02110, EC 2.4.1.18). Catalysed by 1,4-alpha-glucan branching enzyme: glgB (MU0083_001191).
4) Starch <=> Maltodextrin. Starch + n H2O <=> (n+1) Maltodextrin (R11261, EC 3.2.1.68). Catalysed by isoamylase: glgX (MU0083_002019).
5) Maltodextrin <=> 1-alpha-D-[(1->4)-alpha-D-Glucosyl](n-1)-alpha-D-glucopyranoside (R01824, EC 5.4.99.15). Catalysed by (1->4)-alpha-D-glucan 1-alpha-D-glucosylmutase: treY (MU0083_002020).
6) 1-alpha-D-[(1->4)-alpha-D-Glucosyl](n-1)-alpha-D-glucopyranoside <=> alpha,alpha-Trehalose. Reaction R11256.

[Reaction sequence 37 (genes listed for only part of it)]
1) L-Glutamate + L-Cysteine <=> gamma-L-Glutamyl-L-cysteine. ATP + L-Glutamate + L-Cysteine <=> ADP + Orthophosphate + gamma-L-Glutamyl-L-cysteine (R00894, EC 6.3.2.2). Catalysed by glutamate---cysteine ligase: egtA (MU0083_003606); glutamate---cysteine ligase / carboxylate-amine ligase: MU0083_000357.
2) New starting compound: L-Histidine <=> Hercynine. L-Histidine + 3 S-Adenosyl-L-methionine + H+ <=> Hercynine + 3 S-Adenosyl-L-homocysteine (R01169, EC 2.1.1.44). Catalysed by L-histidine Nalpha-methyltransferase: egtD (MU0083_003603).
3) gamma-L-Glutamyl-L-cysteine + Hercynine <=> gamma-L-Glutamyl-S-(hercyn-2-yl)-L-cysteine S-oxide. Hercynine + gamma-L-Glutamyl-L-cysteine + Oxygen <=> gamma-L-Glutamyl-S-(hercyn-2-yl)-L-cysteine S-oxide + H2O (R11013, EC 1.14.99.50). Catalysed by gamma-glutamyl hercynylcysteine S-oxide synthase: egtB (MU0083_003605).
4) gamma-L-Glutamyl-S-(hercyn-2-yl)-L-cysteine S-oxide <=> S-(Hercyn-2-yl)-L-cysteine S-oxide. gamma-L-Glutamyl-S-(hercyn-2-yl)-L-cysteine S-oxide + H2O <=> S-(Hercyn-2-yl)-L-cysteine S-oxide + L-Glutamate (R11021, EC 3.5.1.118). Catalysed by gamma-glutamyl hercynylcysteine S-oxide hydrolase: egtC (MU0083_003604).
5) S-(Hercyn-2-yl)-L-cysteine S-oxide <=> Ergothioneine. Reaction R11023.

[Reaction sequence 38 (genes listed for only part of it)]
1) UMP <=> UDP. ATP + UMP <=> ADP + UDP (R00158, EC 2.7.4.22). Catalysed by uridylate kinase: pyrH (MU0083_002426).
2) UDP <=> UTP. ATP + UDP <=> ADP + UTP (R00156, EC 2.7.4.6). Catalysed by nucleoside-diphosphate kinase: ndk.
3) UTP <=> CTP. Reaction R00571 or R00573.
4) CTP <=> CDP. ATP + CDP <=> ADP + CTP (R00570, EC 2.7.4.6). Catalysed by nucleoside-diphosphate kinase: ndk.

[Reaction sequence 39 (genes listed for only part of it)]
1) L-Aspartate <=> Iminoaspartate. Reaction R00481 or R07410 or R07407.
2) Iminoaspartate <=> Quinolinate. Quinolinate + 2 H2O + Orthophosphate <=> Iminoaspartate + Glycerone phosphate (R04292, EC 2.5.1.72). Catalysed by quinolinate synthase: nadA (MU0083_002006).
3) Quinolinate <=> Nicotinate D-ribonucleotide. Nicotinate D-ribonucleotide + Diphosphate + CO2 <=> Quinolinate + 5-Phospho-alpha-D-ribose 1-diphosphate (R03348, EC 2.4.2.19). Catalysed by nicotinate-nucleotide pyrophosphorylase (carboxylating): nadC (MU0083_002004).
4) Nicotinate D-ribonucleotide <=> Deamino-NAD+. ATP + Nicotinate D-ribonucleotide <=> Diphosphate + Deamino-NAD+ (R03005, EC 2.7.7.18). Catalysed by nicotinate-nucleotide adenylyltransferase: nadD (MU0083_001315).
5) Deamino-NAD+ <=> NAD+. Reaction R00189 or R00257.

[Reaction sequence 40 (genes listed for only part of it)]
1) Glycine + NAD+ <=> ADP-5-ethyl-4-methylthiazole-2-carboxylate. Reaction R12026.
2) ADP-5-ethyl-4-methylthiazole-2-carboxylate <=> 2-(2-Carboxy-4-methylthiazol-5-yl)ethyl phosphate. Reaction R10711.
3) New starting compound: Aminoimidazole ribotide <=> 4-Amino-2-methyl-5-(phosphooxymethyl)pyrimidine. Aminoimidazole ribotide + S-Adenosyl-L-methionine <=> 4-Amino-2-methyl-5-(phosphooxymethyl)pyrimidine + 5'-Deoxyadenosine + L-Methionine + Formate + CO (R03472, EC 4.1.99.17). Catalysed by phosphomethylpyrimidine synthase: thiC (MU0083_000344).
4) 4-Amino-2-methyl-5-(phosphooxymethyl)pyrimidine <=> 4-Amino-5-hydroxymethyl-2-methylpyrimidine diphosphate. ATP + 4-Amino-2-methyl-5-(phosphooxymethyl)pyrimidine <=> ADP + 4-Amino-5-hydroxymethyl-2-methylpyrimidine diphosphate (R04509, EC 2.7.4.7). Catalysed by hydroxymethylpyrimidine/phosphomethylpyrimidine kinase: thiD (MU0083_000343).
5) 4-Amino-5-hydroxymethyl-2-methylpyrimidine diphosphate + 2-(2-Carboxy-4-methylthiazol-5-yl)ethyl phosphate <=> Thiamin monophosphate. 4-Amino-5-hydroxymethyl-2-methylpyrimidine diphosphate + 2-(2-Carboxy-4-methylthiazol-5-yl)ethyl phosphate <=> Thiamin monophosphate + Diphosphate + CO2 (R10712, EC 2.5.1.3). Catalysed by thiamine-phosphate pyrophosphorylase: thiE (MU0083_000333).
6) Thiamin monophosphate <=> Thiamin diphosphate. Reaction R00617.

[Reaction sequence 41 (genes listed for only part of it)]
1) 5-(2-Hydroxyethyl)-4-methylthiazole <=> 4-Methyl-5-(2-phosphooxyethyl)thiazole. Reaction R04448.
2) New starting compound: 4-Amino-5-hydroxymethyl-2-methylpyrimidine <=> 4-Amino-2-methyl-5-(phosphooxymethyl)pyrimidine. ATP + 4-Amino-5-hydroxymethyl-2-methylpyrimidine <=> ADP + 4-Amino-2-methyl-5-(phosphooxymethyl)pyrimidine (R03471, EC 2.7.1.49). Catalysed by hydroxymethylpyrimidine/phosphomethylpyrimidine kinase: thiD.
3) 4-Amino-2-methyl-5-(phosphooxymethyl)pyrimidine <=> 4-Amino-5-hydroxymethyl-2-methylpyrimidine diphosphate. Reaction R04509 (thiD), as in step 4 of reaction sequence 40.
4) 4-Amino-5-hydroxymethyl-2-methylpyrimidine diphosphate + 4-Methyl-5-(2-phosphooxyethyl)thiazole <=> Thiamin monophosphate. 4-Amino-5-hydroxymethyl-2-methylpyrimidine diphosphate + 4-Methyl-5-(2-phosphooxyethyl)thiazole <=> Diphosphate + Thiamin monophosphate (R03223, EC 2.5.1.3). Catalysed by thiamine-phosphate pyrophosphorylase: thiE.

[Reaction sequence 42 (genes listed for only part of it)]
1) Ammonia <=> L-Glutamine. Reaction R00253.
2) L-Glutamine <=> Carbamoyl phosphate. 2 ATP + L-Glutamine + HCO3- + H2O <=> 2 ADP + Orthophosphate + L-Glutamate + Carbamoyl phosphate (R00575, EC 6.3.5.5). Catalysed by carbamoyl-phosphate synthase large subunit: carB (MU0083_002158); carbamoyl-phosphate synthase small subunit: carA (MU0083_002159).
3) Carbamoyl phosphate <=> L-Citrulline. Carbamoyl phosphate + L-Ornithine <=> Orthophosphate + L-Citrulline (R01398, EC 2.1.3.3). Catalysed by ornithine carbamoyltransferase: argF (MU0083_001710).
4) L-Citrulline <=> N-(L-Arginino)succinate. Reaction R01954.

Name of this pathway: Metabolic pathways - Mycobacterium kokjensenii
KEGG pathway mkk01100
